AGORA2 Escherichia coli P0299438 3: Glycine, serine, alanine, and threonine metabolism
Organism: Escherichia coli P0299438 3
21 reactions and 27 genes.

1. Aminoacetone:Oxygen Oxidoreductase (Deaminating) (Flavin-Containing) (AACTOOR), EC 1.4.3.21, 1.4.3.4, 1.4.3.6
   ammonioacetone + H2O + O2 → Hydrogen peroxide + methylglyoxal + Ammonium  (cytosol)
   Genes: ECP02994383_RS07545
   Rhea 28189; KEGG R02529; MetaNetX MNXR95149

2. aspartate kinase, irreversible (ASPKi)
   L-aspartate + ATP → 4-Phospho-L-aspartate + ADP  (cytosol)
   Genes: 1116038.3.4363.peg or 1116038.3.4491.peg or 1116038.3.4874.peg

3. aspartate-semialdehyde dehydrogenase (ASAD), EC 1.2.1.11
   L-Aspartate 4-semialdehyde + NADP+ + phosphate ⇌ 4-Phospho-L-aspartate + H+ + NADPH  (cytosol)
   Genes: 1116038.3.2563_2.peg or 1116038.3.3756_2.peg
   MetaNetX MNXR832

4. choline dehydrogenase (CHOLD), EC 1.1.1.-, 1.1.1.1
   Choline + NAD+ → betaine aldehyde + H+ + NADH  (cytosol)
   Genes: ECP02994383_RS01670
   Rhea 33054; KEGG R08557; MetaNetX MNXR96697

5. betaine-aldehyde dehydrogenase (BETALDHx), EC 1.2.1.8
   betaine aldehyde + H2O + NAD+ → glycine betaine + 2 H+ + NADH  (cytosol)
   Genes: ECP02994383_RS01675
   Rhea 15308; KEGG R02565; MetaNetX MNXR96237

6. betaine-aldehyde dehydrogenase (BETALDHy), EC 1.2.1.8
   betaine aldehyde + H2O + NADP+ → glycine betaine + 2 H+ + NADPH  (cytosol)
   Genes: ECP02994383_RS01675
   Rhea 30070; KEGG R02566; MetaNetX MNXR96238

7. homoserine dehydrogenase (NADH) (HSDx), EC 1.1.1.3
   L-homoserine + NAD+ ⇌ L-Aspartate 4-semialdehyde + H+ + NADH  (cytosol)
   Genes: 1116038.3.4363_1.peg or 1116038.3.4874_1.peg
   MetaNetX MNXR3044

8. homoserine dehydrogenase (NADPH) (HSDy), EC 1.1.1.3
   L-homoserine + NADP+ ⇌ L-Aspartate 4-semialdehyde + H+ + NADPH  (cytosol)
   Genes: 1116038.3.4363.peg or 1116038.3.4874.peg
   MetaNetX MNXR3045

9. homoserine kinase (HSK), EC 2.7.1.39
   ATP + L-homoserine → ADP + H+ + O-phosphonato-L-homoserine(2-)  (cytosol)
   Genes: 1116038.3.4875_6.peg
   Rhea 13988; KEGG R01771; MetaNetX MNXR100737

10. Threonine Synthase (THRS), EC 4.2.3.1
   H2O + O-phosphonato-L-homoserine(2-) → phosphate + L-threonine  (cytosol)
   Genes: 1116038.3.4876.peg
   KEGG R01466; MetaNetX MNXR104846

11. Threonine aldolase (THRAi)
   L-threonine → Acetaldehyde + Glycine  (cytosol)
   Genes: 1116038.3.900.peg

12. glycine-cleavage complex (GCCa), EC 1.4.4.2
   Glycine + H+ + Lipoylprotein → S-Aminomethyldihydrolipoylprotein + CO2  (cytosol)
   Genes: ECP02994383_RS16350
   MetaNetX MNXR55549

13. glycine cleavage complex (GCCb), EC 2.1.2.10
   S-Aminomethyldihydrolipoylprotein + 5,6,7,8-Tetrahydrofolate → Dihydrolipolprotein + 5,10-Methylenetetrahydrofolate + Ammonium  (cytosol)
   Genes: ECP02994383_RS16355 and ECP02994383_RS16360
   MetaNetX MNXR82977

14. glycine-cleavage complex (GCCc), EC 1.8.1.4
   Dihydrolipolprotein + NAD+ → H+ + Lipoylprotein + NADH  (cytosol)
   Genes: ECP02994383_RS00575 or (ECP02994383_RS16350 and ECP02994383_RS16355) or (ECP02994383_RS16355 and unknown genes
   MetaNetX MNXR2572

15. Glycine Hydroxymethyltransferase, Reversible (GHMT2r), EC 2.1.2.1
   L-serine + 5,6,7,8-Tetrahydrofolate ⇌ Glycine + H2O + 5,10-Methylenetetrahydrofolate  (cytosol)
   Genes: 1116038.3.2818.peg
   Rhea 15484; KEGG R00945; MetaNetX MNXR100142

16. glycine C-acetyltransferase (GLYAT), EC 2.3.1.29
   Acetyl-CoA + Glycine ⇌ L-2-amino-3-oxobutanoic acid + CoA  (cytosol)
   Genes: 1116038.3.3358_5.peg or 1116038.3.3970_4.peg
   MetaNetX MNXR69171

17. L-threonine dehydrogenase (THRD), EC 1.1.1.103
   NAD+ + L-threonine → L-2-amino-3-oxobutanoic acid + H+ + NADH  (cytosol)
   Genes: 1116038.3.3969.peg
   MetaNetX MNXR69968

18. L-Threonine Deaminase (THRD_L), EC 4.3.1.19
   L-threonine → 2-Oxobutanoate + Ammonium  (cytosol)
   Genes: 1116038.3.3499_2.peg or 1116038.3.4143_3.peg
   KEGG R00996; MetaNetX MNXR104714

19. 3-Phospho-D-glycerateNAD+ 2-oxidoreductase (PGCDr), EC 1.1.1.95
   3-Phospho-D-glycerate + NAD+ ⇌ 3-phosphonatooxypyruvate(3-) + H+ + NADH  (cytosol)
   Genes: 1116038.3.1060.peg
   MetaNetX MNXR4184

20. Phosphoserine Transaminase (PSERT), EC 2.6.1.52
   3-phosphonatooxypyruvate(3-) + L-glutamate → 2-Oxoglutarate + O-Phospho-L-serine  (cytosol)
   Genes: 1116038.3.938_2.peg
   Rhea 14332; KEGG R04173; MetaNetX MNXR103225

21. Phosphoserine Phosphatase (L-Serine) (PSP_L), EC 3.1.3.3
   H2O + O-Phospho-L-serine → phosphate + L-serine  (cytosol)
   Genes: 1116038.3.2827_6.peg or 1116038.3.4858_4.peg
   Rhea 21211; KEGG R00582; MetaNetX MNXR103260

Genes: ECP02994383_RS07545, 1116038.3.2563_2.peg, 1116038.3.3756_2.peg, 1116038.3.4363.peg, 1116038.3.4491.peg, 1116038.3.4874.peg, ECP02994383_RS01675, ECP02994383_RS01670, ECP02994383_RS16350, ECP02994383_RS16355, ECP02994383_RS16360, ECP02994383_RS00575, 1116038.3.2818.peg, 1116038.3.3358_5.peg, 1116038.3.3970_4.peg, 1116038.3.4363_1.peg, 1116038.3.4874_1.peg, 1116038.3.4875_6.peg, 1116038.3.1060.peg, 1116038.3.938_2.peg, 1116038.3.2827_6.peg, 1116038.3.4858_4.peg, 1116038.3.900.peg, 1116038.3.3969.peg, 1116038.3.3499_2.peg, 1116038.3.4143_3.peg, 1116038.3.4876.peg